One subsystem of Path2Models BMID000000141150, a genome-scale metabolic model of Candidatus Nitrospira defluvii: 2 reactions and 2 genes.
The model assigns no subsystems; reactions are grouped by the KEGG pathway of their KEGG reaction, so a group may be only a fragment of its pathway. Arrows are two-way because the pipeline did not curate directions.

reaction | equation | compartment | EC | gene rule | PMID
ATP:D-glucose 6-phosphotransferase | H(+) + beta-D-glucose 6-phosphate(2-) + ADP <-> ATP + D-glucopyranose | intracellular | 2.7.1.1, 2.7.1.2 | NIDE0354 | -
FMNH2:NADP+ oxidoreductase | 2 H(+) + flavin mononucleotide + NADPH <-> FMNH2 + NADP(+) | intracellular | 1.5.1.-, 1.5.1.29, 1.5.1.38, 1.5.1.39 | MetaCyc_GI4U_711_MONOMER | -

Genes: NIDE0354, MetaCyc_GI4U_711_MONOMER

Subsystem: Butirosin and neomycin biosynthesis